One subsystem of GCF_009874055.1 (pascalaldo/bigg_models_data), a genome-scale metabolic model of an organism or community that the file does not name: 5 reactions and 2 genes.
The model file names no subsystems; reactions are grouped by the subsystem or pathway that their identifiers have in BiGG, VMH, KEGG or MetaCyc, so a group may be only a fragment of its pathway.

- Choline sulfate + H2O -> Choline + H+ + Sulfate in the cytosol. CHOLINE-SULFATASE-RXN (EC 3.1.6.6), encoded by CLOINNGCF_009874055_19235. Rhea 20820, 20821; KEGG R01028; MetaNetX MNXR96704.
- Glycine betaine + H2O + O2 -> N,N-Dimethylglycine + Formaldehyde + Hydrogen peroxide in the cytosol. Glycine betaine demethylase, encoded by CLOINNGCF_009874055_04755.
- N,N-Dimethylglycine + H2O + NAD+ <-> Formaldehyde + H+ + NADH + Sarcosine in the cytosol. Dimethylglycine dehydrogenase, no gene assigned.
- O2 + Sarcosine + 5,6,7,8-Tetrahydrofolate -> Glycine + Hydrogen peroxide + 5,10-Methylenetetrahydrofolate in the cytosol. Sarcosine oxidase  tetrahydrofolate dependent, no gene assigned.
- Putrescine + Pyruvate -> 4-Aminobutanal + L-Alanine in the cytosol. Putrescine Transaminase  pyruvate, no gene assigned.

Genes: CLOINNGCF_009874055_19235, CLOINNGCF_009874055_04755

Subsystem: Alternate Carbon and Nitrogen source, Amines and Polyamines Metabolism